One subsystem of AGORA2 Enterococcus faecium E1258, a genome-scale metabolic model of Enterococcus faecium E1258, version 2.01: 19 reactions and 2 genes.

- chorismate <=> Isochorismate in the cytosol. isochorismate synthase (EC 5.4.99.6), no gene assigned.
- 2-Oxoglutarate + H+ + Isochorismate <=> 2-Succinyl-6-hydroxy-2,4-cyclohexadiene-1-carboxylate + CO2 + Pyruvate in the cytosol. 2 succinyl 6 hydroxy 2 4 cyclohexadiene 1 carboxylate synthase (EC 4.2.99.20, 2.2.1.9), no gene assigned.
- 2-Succinyl-6-hydroxy-2,4-cyclohexadiene-1-carboxylate => H2O + o-Succinylbenzoate in the cytosol. O-succinylbenzoate-CoA synthase (EC 4.2.1.-), no gene assigned.
- ATP + CoA + o-Succinylbenzoate => AMP + Diphosphate + O-Succinylbenzoyl-CoA in the cytosol. o-succinylbenzoate-CoA ligase (EC 6.2.1.26), no gene assigned.
- H+ + O-Succinylbenzoyl-CoA => 1,4-Dihydroxy-2-naphthoyl-CoA + H2O in the cytosol. 1,4-dihydroxy-2-naphthoyl-CoA synthase, no gene assigned.
- 1,4-Dihydroxy-2-naphthoyl-CoA + H2O => CoA + 1,4-Dihydroxy-2-naphthoate + H+ in the cytosol. 1,4-dihydroxy-2-naphthoyl-CoA hydrolase, no gene assigned.
- 1,4-Dihydroxy-2-naphthoate + all-trans-Octaprenyl diphosphate => 2-Demethylmenaquinone 8 + CO2 + H+ + Diphosphate in the cytosol. 1,4-dihydroxy-2-naphthoate octaprenyltransferase, encoded by 1138892.3.2348.peg.
- 2-Demethylmenaquinone 8 + S-Adenosyl-L-methionine <=> S-Adenosyl-L-homocysteine + H+ + Menaquinone 8 in the cytosol. S-adenosylmethione:2-demthylmenaquinone methyltransferase (menaquinone 8), no gene assigned.
- S-Adenosyl-L-homocysteine + Menaquinol 7 + NADP+ => 2-Demethylmenaquinone 7 + S-Adenosyl-L-methionine + NADPH in the cytosol. S-adenosylmethione,2-demthylmenaquinone methyltransferase (menaquinone 7), no gene assigned.
- 2-Demethylmenaquinone 7 + CO2 + NADH + Diphosphate => 1,4-Dihydroxy-2-naphthoate + all-trans-Heptaprenyl diphosphate + NAD+ in the cytosol. 1,4-dihydroxy-2-naphthoate polyprenyltransferase (EC 2.5.1.74), no gene assigned.
- 1,4-Dihydroxy-2-naphthoate + H+ + all-trans-Octaprenyl diphosphate => 2-Demethylmenaquinol 8 + CO2 + Diphosphate in the cytosol. 1,4-dihydroxy-2-naphthoate octaprenyltransferase (EC 2.5.1.74), no gene assigned.
- 2-Demethylmenaquinol 8 + S-Adenosyl-L-methionine => S-Adenosyl-L-homocysteine + H+ + Menaquinol 8 in the cytosol. S-adenosylmethione:2-demthylmenaquinole methyltransferase (menaquinone 8) (EC 2.1.1.163), no gene assigned.
- 2-Octaprenyl-3-methyl-5-hydroxy-6-methoxy-1,4-benzoquinol + S-Adenosyl-L-methionine => S-Adenosyl-L-homocysteine + H+ + Ubiquinol-8 in the cytosol. 3-Dimethylubiquinonol 3-methyltransferase (EC 2.1.1.64), no gene assigned.
- 2-Octaprenyl-6-methoxy-1,4-benzoquinol + S-Adenosyl-L-methionine => 2-Octaprenyl-3-methyl-6-methoxy- 1,4-benzoquinol + S-Adenosyl-L-homocysteine + H+ in the cytosol. 2-Octaprenyl-6-methoxy-benzoquinol methylase (EC 2.1.1.201), no gene assigned.
- 2-Octaprenyl-3-methyl-6-methoxy- 1,4-benzoquinol + 2 ATP + 3 H2O + NAD+ => 2-Octaprenyl-3-methyl-5-hydroxy-6-methoxy-1,4-benzoquinol + 2 ADP + 3 H+ + NADH + 2 phosphate in the cytosol. 2-Octaprenyl-3-methyl-6-methoxy-1,4-benzoquinol hydroxylase (anaerobic) (EC 1.14.13.-), no gene assigned.
- O-Succinylbenzoyl-CoA => CoA + 1,4-Dihydroxy-2-naphthoate in the cytosol. naphthoate synthase (EC 4.1.3.36), no gene assigned.
- 2-Octaprenyl-6-methoxyphenol + 2 ATP + 3 H2O + NAD+ => 2-Octaprenyl-6-methoxy-1,4-benzoquinol + 2 ADP + 3 H+ + NADH + 2 phosphate in the cytosol. 2-octaprenyl-6-methoxyphenol hydroxylase (anaerobic) (EC 1.14.13.-), no gene assigned.
- 3-Octaprenyl-4-hydroxybenzoate + H+ => 2-Octaprenylphenol + CO2 in the cytosol. Octaprenyl-hydroxybenzoate decarboxylase (EC 4.1.1.-), encoded by 1138892.3.1386_6.peg.
- 2-Octaprenylphenol + 2 ATP + 3 H2O + NAD+ => 2-Octaprenyl-6-hydroxyphenol + 2 ADP + 3 H+ + NADH + 2 phosphate in the cytosol. 2-Octaprenylphenol hydroxylase (anaerobic), no gene assigned.

Subsystem: Ubiquinone and other terpenoid-quinone biosynthesis